Cardiolipin Biosynthesis CL(20:3(11Z,14Z,17Z)/14:0/22:5(7Z,10Z,13Z,16Z,19Z)/22:5(7Z,10Z,13Z,16Z,19Z)) (SMP0672201)

Organism: Rattus norvegicus
Category: Metabolite Pathway / Metabolic

Summary:
Cardiolipin (CL) is an important component of the inner mitochondrial membrane where it constitutes about 20% of the total lipid composition. It is essential for the optimal function of numerous enzymes that are involved in mitochondrial energy metabolism (Wikipedia). Cardiolipin biosynthesis occurs mainly in the mitochondria, but there also exists an alternative synthesis route for CDP-diacylglycerol that takes place in the endoplasmic reticulum. This second route may supplement this pathway. All membrane-localized enzymes are coloured dark green in the image. First, dihydroxyacetone phosphate (or glycerone phosphate) from glycolysis is used by the cytosolic enzyme glycerol-3-phosphate dehydrogenase [NAD(+)] to synthesize sn-glycerol 3-phosphate. Second, the mitochondrial outer membrane enzyme glycerol-3-phosphate acyltransferase esterifies an acyl-group to the sn-1 position of sn-glycerol 3-phosphate to form 1-acyl-sn-glycerol 3-phosphate (lysophosphatidic acid or LPA). Third, the enzyme 1-acyl-sn-glycerol-3-phosphate acyltransferase converts LPA into phosphatidic acid (PA or 1,2-diacyl-sn-glycerol 3-phosphate) by esterifying an acyl-group to the sn-2 position of the glycerol backbone. PA is then transferred to the inner mitochondrial membrane to continue cardiolipin synthesis. Fourth, magnesium-dependent phosphatidate cytidylyltransferase catalyzes the conversion of PA into CDP-diacylglycerol. Fifth, CDP-diacylglycerol--glycerol-3-phosphate 3-phosphatidyltransferase synthesizes phosphatidylglycerophosphate (PGP). Sixth, phosphatidylglycerophosphatase and protein-tyrosine phosphatase dephosphorylates PGP to form phosphatidylglycerol (PG). Last, cardiolipin synthase catalyzes the synthesis of cardiolipin by transferring a phosphatidyl group from a second CDP-diacylglycerol to PG. It requires a divalent metal cation cofactor.

References:
PMID 15057822, PMID 22673903, PMID 15489334, PMID 15632090